Path2Models BMID000000141223: Pentose phosphate pathway
Organism: Xenorhabdus nematophila (strain ATCC 19061 / DSM 3370 / LMG 1036 / NCIB 9965 / AN6)
26 reactions and 41 genes.
The model assigns no subsystems; reactions are grouped by the KEGG pathway of their KEGG reaction, so a group may be only a fragment of its pathway. Arrows are two-way because the pipeline did not curate directions.

- D-fructofuranose 1,6-bisphosphate(4-) <-> D-glyceraldehyde 3-phosphate + glycerone phosphate in the intracellular. D-fructose-1,6-bisphosphate D-glyceraldehyde-3-phosphate-lyase (glycerone-phosphate-forming) (EC 4.1.2.13), encoded by fbaB or fbaA or MetaCyc_GHY4_4301_MONOMER or MetaCyc_GHY4_2681_MONOMER or MetaCyc_GHY4_3014_MONOMER. KEGG R01068, R01070.
- pyruvate + D-glyceraldehyde 3-phosphate <-> 2-dehydro-3-deoxy-6-phosphonato-D-gluconate(3-) in the intracellular. 2-dehydro-3-deoxy-D-gluconate-6-phosphate D-glyceraldehyde-3-phosphate-lyase (EC 4.1.2.-, 4.1.2.14), encoded by XNC1_RS16645 or MetaCyc_GHY4_3920_MONOMER. KEGG R05605.
- H2O + 2-dehydro-3-deoxy-6-phosphonato-D-gluconate(3-) <-> 6-phosphonatooxy-D-gluconate in the intracellular. 6-Phospho-D-gluconate hydro-lyase(2-dehydro-3-deoxy-6-phospho-D-gluconate-forming) (EC 4.2.1.12), encoded by MetaCyc_GHY4_3147_MONOMER. KEGG R02036.
- CO(2) + D-ribulose 5-phosphate(2-) + NADPH <-> 6-phosphonatooxy-D-gluconate + NADP(+) in the intracellular. 6-phospho-D-gluconate:NADP+ 2-oxidoreductase (decarboxylating) (EC 1.1.1.-, 1.1.1.44), encoded by gndA or MetaCyc_GHY4_1510_MONOMER. KEGG R01528.
- H2O + 6-O-phosphono-D-glucono-1,5-lactone <-> H(+) + 6-phosphonatooxy-D-gluconate in the intracellular. 6-Phospho-D-glucono-1,5-lactone lactonohydrolase (EC 3.1.1.31), encoded by pgl or MetaCyc_GHY4_2174_MONOMER. KEGG R02035.
- H(+) + 6-phosphonatooxy-D-gluconate + ADP <-> ATP + D-gluconate in the intracellular. ATP:D-Gluconate 6-phosphotransferase (EC 2.7.1.12), encoded by gntK or MetaCyc_GHY4_2933_MONOMER. KEGG R01737.
- H2O + D-glucono-1,5-lactone <-> H(+) + D-gluconate in the intracellular. D-Glucono-1,5-lactone lactonohydrolase (EC 3.1.1.17), no gene assigned. KEGG R01519.
- H(+) + 6-O-phosphono-D-glucono-1,5-lactone + NADPH <-> NADP(+) + beta-D-glucose 6-phosphate(2-) in the intracellular. D-glucose-6-phosphate:NADP+ 1-oxidoreductase (EC 1.1.1.49), encoded by zwf or MetaCyc_GHY4_2174_MONOMER. KEGG R00835, R02736.
- alpha-D-glucose 6-phosphate(2-) <-> beta-D-glucose 6-phosphate(2-) in the intracellular. alpha-D-Glucose 6-phosphate ketol-isomerase (EC 5.1.3.15, 5.3.1.9), encoded by pgi or XNC1_RS10505. KEGG R02739.
- H2O + NADP(+) + D-glyceraldehyde 3-phosphate <-> 2 H(+) + 3-phospho-D-glycerate + NADPH in the intracellular. D-glyceraldehyde 3-phosphate:NADP+ oxidoreductase (EC 1.2.1.9), encoded by MetaCyc_GHY4_3016_MONOMER. KEGG R01058.
- D-glyceraldehyde 3-phosphate + acetaldehyde <-> 2-deoxy-D-ribofuranose 5-phosphate(2-) in the intracellular. 2-deoxy-D-ribose-5-phosphate acetaldehyde-lyase (D-glyceraldehyde-3-phosphate-forming) (EC 4.1.2.4), encoded by deoC or MetaCyc_GHY4_3778_MONOMER. KEGG R01066.
- H(+) + 2-deoxy-D-ribofuranose 5-phosphate(2-) + ADP <-> ATP + Deoxyribose in the intracellular. R02750 (EC 2.7.1.15), encoded by rbsK. KEGG R02750.
- 2-deoxy-alpha-D-ribose 1-phosphate(2-) <-> 2-deoxy-D-ribofuranose 5-phosphate(2-) in the intracellular. 2-deoxy-D-ribose 1-phosphate 1,5-phosphomutase (EC 5.4.2.7), encoded by deoB or MetaCyc_GHY4_3776_MONOMER. KEGG R02749.
- sedoheptulose 7-phosphate(2-) + D-glyceraldehyde 3-phosphate <-> D-xylulose 5-phosphate(2-) + D-ribose 5-phosphate in the intracellular. Sedoheptulose-7-phosphate:D-glyceraldehyde-3-phosphate glycolaldehyde transferase (EC 2.2.1.1), encoded by tkt or MetaCyc_GHY4_3017_MONOMER. KEGG R01641.
- H(+) + AMP + 5-phosphoribosyl diphosphate <-> ATP + D-ribose 5-phosphate in the intracellular. ATP:D-ribose-5-phosphate diphosphotransferase (EC 2.7.6.1), encoded by prs or MetaCyc_GHY4_2106_MONOMER. KEGG R01049.
- alpha-D-ribose 1-phosphate(2-) <-> D-ribose 5-phosphate in the intracellular. D-Ribose 1,5-phosphomutase (EC 5.4.2.2, 5.4.2.7), encoded by deoB or pgm or MetaCyc_GHY4_3776_MONOMER. KEGG R01057.
- H(+) + ADP + D-ribose 5-phosphate <-> ATP + beta-D-ribose in the intracellular. ATP:D-ribose 5-phosphotransferase (EC 2.7.1.15), encoded by rbsK. KEGG R01051.
- D-ribulose 5-phosphate(2-) <-> D-ribose 5-phosphate in the intracellular. D-ribose-5-phosphate aldose-ketose-isomerase (EC 5.3.1.20, 5.3.1.6), encoded by rpiA or MetaCyc_GHY4_1100_MONOMER. KEGG R01056.
- D-xylulose 5-phosphate(2-) <-> D-ribulose 5-phosphate(2-) in the intracellular. D-Ribulose-5-phosphate 3-epimerase (EC 5.1.3.1), encoded by rpe or MetaCyc_GHY4_58_MONOMER or MetaCyc_GHY4_1227_MONOMER. KEGG R01529.
- D-xylulose 5-phosphate(2-) + D-erythrose 4-phosphate(2-) <-> D-glyceraldehyde 3-phosphate + beta-D-fructofuranose 6-phosphate(2-) in the intracellular. D-Fructose 6-phosphate:D-glyceraldehyde-3-phosphate glycolaldehyde transferase (EC 2.2.1.1), encoded by tkt or MetaCyc_GHY4_3017_MONOMER. KEGG R01067, R01830.
- D-erythrose 4-phosphate(2-) + beta-D-fructofuranose 6-phosphate(2-) <-> sedoheptulose 7-phosphate(2-) + D-glyceraldehyde 3-phosphate in the intracellular. sedoheptulose-7-phosphate:D-glyceraldehyde-3-phosphate glyceronetransferase (EC 2.2.1.2), encoded by tal or MetaCyc_GHY4_711_MONOMER. KEGG R01827, R08575.
- H(+) + D-fructofuranose 1,6-bisphosphate(4-) + ADP <-> ATP + beta-D-fructofuranose 6-phosphate(2-) in the intracellular. ATP:D-fructose-6-phosphate 1-phosphotransferase (EC 2.7.1.11), encoded by pfkA or fbp or MetaCyc_GHY4_100_MONOMER. KEGG R00756, R04779.
- H2O + D-fructofuranose 1,6-bisphosphate(4-) <-> beta-D-fructofuranose 6-phosphate(2-) + phosphate in the intracellular. D-Fructose-1,6-bisphosphate 1-phosphohydrolase (EC 3.1.3.11), encoded by fbp or pfkA or MetaCyc_GHY4_486_MONOMER. KEGG R00762, R04780.
- beta-D-fructofuranose 6-phosphate(2-) <-> alpha-D-glucose 6-phosphate(2-) in the intracellular. alpha-D-Glucose 6-phosphate ketol-isomerase (EC 5.3.1.9), encoded by pgi or MetaCyc_GHY4_3914_MONOMER. KEGG R02740.
- H(+) + AMP + D-fructofuranose 1,6-bisphosphate(4-) <-> ADP + beta-D-fructofuranose 6-phosphate(2-) in the intracellular. ADP:D-fructose-6-phosphate 1-phosphotransferase (EC 2.7.1.146), encoded by pfkA or fbp. KEGG R05805, R09084.
- H(+) + 2-phospho-D-glycerate + ADP <-> D-glycerate + ATP in the intracellular. ATP:(R)-glycerate 2-phosphotransferase (EC 2.7.1.165, 2.7.1.31), encoded by MetaCyc_GHY4_675_MONOMER. KEGG R08572.

Genes: fbaB, fbaA, MetaCyc_GHY4_4301_MONOMER, MetaCyc_GHY4_2681_MONOMER, MetaCyc_GHY4_3014_MONOMER, pfkA, fbp, MetaCyc_GHY4_100_MONOMER, MetaCyc_GHY4_486_MONOMER, pgi, MetaCyc_GHY4_3914_MONOMER, XNC1_RS10505, XNC1_RS16645, MetaCyc_GHY4_3920_MONOMER, rbsK, deoB, MetaCyc_GHY4_3776_MONOMER, deoC, MetaCyc_GHY4_3778_MONOMER, prs, MetaCyc_GHY4_2106_MONOMER, pgm, tkt, MetaCyc_GHY4_3017_MONOMER, rpiA, MetaCyc_GHY4_1100_MONOMER, rpe, MetaCyc_GHY4_58_MONOMER, MetaCyc_GHY4_1227_MONOMER, gndA, MetaCyc_GHY4_1510_MONOMER, pgl, MetaCyc_GHY4_2174_MONOMER, zwf, gntK, MetaCyc_GHY4_2933_MONOMER, tal, MetaCyc_GHY4_711_MONOMER, MetaCyc_GHY4_3147_MONOMER, MetaCyc_GHY4_3016_MONOMER, MetaCyc_GHY4_675_MONOMER